Cardiolipin Biosynthesis CL(i-14:0/i-15:0/i-20:0/i-16:0) (SMP0062892, PW063850)

Organism: Homo sapiens
Category: Disease

Summary:
Cardiolipin (CL) is an important component of the inner mitochondrial membrane where it constitutes about 20% of the total lipid composition. It is essential for the optimal function of numerous enzymes that are involved in mitochondrial energy metabolism. (Wikipedia) Cardiolipin biosynthesis occurs mainly in the mitochondria, but there also exists an alternative synthesis route for CDP-diacylglycerol that takes place in the endoplasmic reticulum. This second route may supplement this pathway. All membrane-localized enzymes are coloured dark green in the image. First, dihydroxyacetone phosphate (or glycerone phosphate) from glycolysis is used by the cytosolic enzyme glycerol-3-phosphate dehydrogenase [NAD(+)] to synthesize sn-glycerol 3-phosphate. Second, the mitochondrial outer membrane enzyme glycerol-3-phosphate acyltransferase esterifies an acyl-group to the sn-1 position of sn-glycerol 3-phosphate to form 1-acyl-sn-glycerol 3-phosphate (lysophosphatidic acid or LPA). Third, the enzyme 1-acyl-sn-glycerol-3-phosphate acyltransferase converts LPA into phosphatidic acid (PA or 1,2-diacyl-sn-glycerol 3-phosphate) by esterifying an acyl-group to the sn-2 position of the glycerol backbone. PA is then transferred to the inner mitochondrial membrane to continue cardiolipin synthesis. Fourth, magnesium-dependent phosphatidate cytidylyltransferase catalyzes the conversion of PA into CDP-diacylglycerol. Fifth, CDP-diacylglycerol--glycerol-3-phosphate 3-phosphatidyltransferase synthesizes phosphatidylglycerophosphate (PGP). Sixth, phosphatidylglycerophosphatase and protein-tyrosine phosphatase dephosphorylates PGP to form phosphatidylglycerol (PG). Last, cardiolipin synthase catalyzes the synthesis of cardiolipin by transferring a phosphatidyl group from a second CDP-diacylglycerol to PG. It requires a divalent metal cation cofactor. Newly synthesized cardiolipins undergo remodeling, a process carried out by the enzyme tafazzin. A mutated tafazzin gene disrupts this post-synthetic remodeling and causes Barth syndrome (BTHS), an X-linked human disease (PMID: 16973164). BTHS patients seem to lack acyl specificity and consequently, many potential cardiolipin species can exist (PMID: 16226238).

Proteins:
Phosphatidate cytidylyltransferase 2 (CDS2, O95674); Cardiolipin synthase (CRLS1, Q9UJA2); CDP-diacylglycerol--glycerol-3-phosphate 3-phosphatidyltransferase, mitochondrial (PGS1, Q32NB8); Glycerol-3-phosphate acyltransferase 1, mitochondrial (GPAM, Q9HCL2); Glycerol-3-phosphate dehydrogenase [NAD(+)], cytoplasmic (GPD1, P21695); Phosphatidylglycerophosphatase and protein-tyrosine phosphatase 1 (PTPMT1, Q8WUK0); 1-acyl-sn-glycerol-3-phosphate acyltransferase epsilon (AGPAT5, Q9NUQ2)

Metabolites:
CDP-DG(i-14:0/i-15:0); CDP-DG(i-20:0/i-16:0); CL(i-14:0/i-15:0/i-20:0/i-16:0); Coenzyme A; Cytidine monophosphate; Cytidine triphosphate; Dihydroxyacetone phosphate; Glycerol 3-phosphate; Hydrogen Ion; Isopentadecanoyl-CoA; Isotetradecanoyl-CoA; LPA(i-14:0/0:0); NAD; NADH; PA(i-14:0/i-15:0); PG(i-14:0/i-15:0); PGP(i-14:0/i-15:0); Phosphate; Pyrophosphate; Water

Reactions:
1. NADH + Dihydroxyacetone phosphate + Hydrogen Ion => NAD + Glycerol 3-phosphate; catalyst: Glycerol-3-phosphate dehydrogenase [NAD(+)], cytoplasmic (GPD1)
2. Isotetradecanoyl-CoA + Glycerol 3-phosphate => Coenzyme A + LPA(i-14:0/0:0); catalyst: Glycerol-3-phosphate acyltransferase 1, mitochondrial (GPAM)
3. LPA(i-14:0/0:0) + Isopentadecanoyl-CoA => Coenzyme A + PA(i-14:0/i-15:0); catalyst: 1-acyl-sn-glycerol-3-phosphate acyltransferase epsilon (AGPAT5)
4. Cytidine triphosphate + PA(i-14:0/i-15:0) => CDP-DG(i-14:0/i-15:0) + Pyrophosphate; catalyst: Phosphatidate cytidylyltransferase 2 (CDS2); EC 2.7.7.41
5. CDP-DG(i-14:0/i-15:0) + Glycerol 3-phosphate => PGP(i-14:0/i-15:0) + Cytidine monophosphate; catalyst: CDP-diacylglycerol--glycerol-3-phosphate 3-phosphatidyltransferase, mitochondrial (PGS1); EC 2.7.8.5
6. PGP(i-14:0/i-15:0) + Water => PG(i-14:0/i-15:0) + Phosphate; catalyst: Phosphatidylglycerophosphatase and protein-tyrosine phosphatase 1 (PTPMT1)
7. CDP-DG(i-20:0/i-16:0) + PG(i-14:0/i-15:0) => Cytidine monophosphate + CL(i-14:0/i-15:0/i-20:0/i-16:0); catalyst: Cardiolipin synthase (CRLS1)

Linked pathways:
Glycolysis via Dihydroxyacetone phosphate

References:
PMID 16678169, PMID 21173190, PMID 22409430, PMID 18238778, PMID 16460752, PMID 24549054, PMID 7772607, PMID 14702039, PMID 17974005